Unassigned in Escherichia coli 96 0428
Subsystem of AGORA2 Escherichia coli 96 0428, a genome-scale metabolic model of Escherichia coli 96 0428, version 2.01. It holds 5 reactions and 8 genes.

- ATP + proton + Propionate -> Propinol adenylate + Diphosphate in the cytosol. Propanoate:CoA ligase (AMP-forming) irreversible, encoded by BE38_RS01000 or WP_000078217.1.
- Propinol adenylate + Coenzyme A <-> AMP + proton + Propanoyl-CoA in the cytosol. Propinol Adenylate:Coa Ligase (AMP-Forming) Ec:6.2.1.17 Ec:6.2.1.1, encoded by WP_000078217.1 or BE38_RS01000. MetaNetX MNXR5630.
- ATP + D-glycerate -> 3-Phospho-D-glycerate + ADP + proton in the cytosol. ATP:(R)-Glycerate 3-Phosphotransferase Ec:2.7.1.31, encoded by (BE38_RS20445 or WP_001301934.1 or WP_000706350.1) or (BE38_RS13725 or BE38_RS09300). MetaNetX MNXR2756.
- Isocitrate + Nicotinamide adenine dinucleotide phosphate <-> oxalatosuccinate(3-) + proton + Nicotinamide adenine dinucleotide phosphate - reduced in the cytosol. Isocitrate:NADP+ Oxidoreductase (Decarboxylating) Ec:1.1.1.42, encoded by BE38_RS16595. KEGG R01899; MetaNetX MNXR105340.
- oxalatosuccinate(3-) + proton -> 2-Oxoglutarate + Carbon dioxide in the cytosol. Oxalosuccinate:NADP+ Oxidoreductase (Decarboxylating) Ec:1.1.1.42, encoded by BE38_RS16595. KEGG R00268; MetaNetX MNXR105305.